One subsystem of 1262929.0 (lanl/friendlyNets), a genome-scale metabolic model of Prevotella sp. CAG:520: 9 reactions and 9 genes.
The model file names no subsystems; reactions are grouped by the subsystem or pathway that their identifiers have in BiGG, VMH, KEGG or MetaCyc, so a group may be only a fragment of its pathway.

1. ATP:4-amino-5-hydroxymethyl-2-methylpyrimidine 5-phosphotransferase, EC 2.7.1.49
   Toxopyrimidine + ATP → 4-Amino-5-phosphomethyl-2-methylpyrimidine + ADP + H+  (cytosol)
   Genes: CDB04363.1

2. ATP:4-amino-2-methyl-5-phosphomethylpyrimidine phosphotransferase, EC 2.7.4.7
   ATP + H+ + 4-Amino-5-phosphomethyl-2-methylpyrimidine → ADP + 4-Amino-2-methyl-5-diphosphomethylpyrimidine  (cytosol)
   Genes: CDB04363.1

3. 2-methyl-4-amino-5-hydroxymethylpyrimidine-diphosphate:4-methyl-5-(2-phosphoethyl)-thiazole 2-methyl-4-aminopyridine-5-methenyltransferase, EC 2.5.1.3
   4-Methyl-5--2-phosphoethyl-thiazole + 4-Amino-2-methyl-5-diphosphomethylpyrimidine → Thiamine phosphate + PPi  (cytosol)
   Genes: CDB04364.1

4. ATP:thiamin-phosphate phosphotransferase, EC 2.7.4.16
   ATP + H+ + Thiamine phosphate → ADP + TPP  (cytosol)
   Genes: CDB06016.1

5. thiamine-phosphate diphosphorylase, EC 2.5.1.3
   2 H+ + 4-Amino-2-methyl-5-diphosphomethylpyrimidine + 2-(2-Carboxy-4-methylthiazol-5-yl)ethyl phosphate → CO2 + PPi + Thiamine phosphate  (cytosol)
   Genes: CDB04364.1

6. thiC (gene name), EC 4.1.99.17
   S-Adenosyl-L-methionine + AIR ⇌ CO + 5'-Deoxyadenosine + Formate + L-Methionine + H+ + 4-Amino-5-phosphomethyl-2-methylpyrimidine  (cytosol)
   Genes: CDB04365.1

7. ATP:thiamine diphosphotransferase, EC 2.7.6.2
   Thiamin + ATP → TPP + AMP + H+  (cytosol)
   Genes: CDB04270.1

8. 1-Deoxy-D-xylulose-5-phosphate pyruvate-lyase (carboxylating), EC 2.2.1.7
   Pyruvate + H+ + Glyceraldehyde3-phosphate → CO2 + 1-deoxy-D-xylulose5-phosphate  (cytosol)
   Genes: CDB05311.1 or CDB04826.1

9. 2-(2-carboxy-4-methylthiazol-5-yl)ethyl phosphate isomerase, EC 5.3.99.10
   (2R,5Z)-4-methyl-5-[2-(phosphonatooxy)ethylidene]-2,5-dihydro-1,3-thiazole-2-carboxylate → 2-(2-Carboxy-4-methylthiazol-5-yl)ethyl phosphate  (cytosol)
   Genes: CDB04367.1 or CDB05114.1

Genes: CDB04364.1, CDB04363.1, CDB04270.1, CDB05311.1, CDB04826.1, CDB06016.1, CDB04367.1, CDB05114.1, CDB04365.1

Subsystem: Thiamine metabolism